One subsystem of AGORA2 Escherichia coli E1520, a genome-scale metabolic model of Escherichia coli E1520, version 2.01: 6 reactions and 8 genes.

1. Carnityl-CoA dehydratse, EC 4.2.1.149
   L-Carnitinyl-CoA <-> crotonobetainyl-CoA + H2O  (cytosol)
   Genes: WP_001295419.1 or ERCG_RS05430
   MetaNetX MNXR20191

2. 2,3-dihydroxybenzoate adenylate synthase, EC 2.7.7.58
   2,3-Dihydroxybenzoate + ATP + H+ -> (2,3-Dihydroxybenzoyl)adenylate + Diphosphate  (cytosol)
   Genes: ERCG_RS20660
   MetaNetX MNXR1543

3. Protein arginine iminohydrolase
   L-Arginyl-Protein + H2O + H+ <-> Ammonium + Protein L-citrulline  (cytosol)
   Genes: ERCG_RS21120

4. NADPH protein-disulfide oxidoreductase
   NADP+ + Protein dithiol <-> H+ + NADPH + Protein disulfide  (cytosol)
   Genes: ERCG_RS06795
   MetaNetX MNXR7442

5. triphosphoribosyl-dephospho-CoA synthase
   ATP + Dephospho-CoA + H+ <-> Adenine + 2-(5-triphosphoribosyl)-3-dephospho-CoA  (cytosol)
   Genes: ERCG_RS10975 or WP_001295473.1

6. Peptide-methionine thioredoxin-disulfide S-oxidoreductase
   H2O + Peptide-L-methionine + Oxidized thioredoxin <-> Peptide-L-methionine (R)-S-oxide + Reduced thioredoxin  (cytosol)
   Genes: ERCG_RS14870
   MetaNetX MNXR85179

Genes: WP_001295419.1, ERCG_RS05430, ERCG_RS20660, ERCG_RS21120, ERCG_RS06795, ERCG_RS10975, WP_001295473.1, ERCG_RS14870

Subsystem: Others